Integrated stress response (ISR) signaling pathway - Psychromonas sp. GE-S-Ul-11
KEGG pathway psys04156
Organism: Psychromonas sp. GE-S-Ul-11 (Prokaryotes > Bacteria > other Gammaproteobacteria > Psychromonas)
The steps and any description are KEGG's general ones. This genome's genes are matched to them by orthology.
Only part of this genome's gene assignments is listed here.
Class: Cellular Processes > Cell growth and death

[Genes]
  dnaK (ACJ3XG_02565): molecular chaperone DnaK [K04043]
  groL (ACJ3XG_03115): chaperonin GroEL [K04077; EC 5.6.1.7]
